AGORA2 Enterococcus faecium UAA1022, a genome-scale metabolic model of Enterococcus faecium UAA1022: subsystems with one or two reactions

Benzoate degradation
1. 4-oxalocrotonate tautomerase (2HMCOXT), EC 5.3.2.6
   2-Hydroxymuconate ⇌ 4-Oxalocrotonate  (cytosol)
   Genes: U9S_RS10435
2. 4-carboxymuconolactone decarboxylase (CMLDC), EC 4.1.1.44
   2-Carboxy-2,5-dihydro-5-oxofuran-2-acetate + H+ → 5-Oxo-4,5-dihydrofuran-2-acetate + CO2  (cytosol)
   Genes: U9S_RS06625

Butanoate metabolism
1. acetolactate decarboxylase (ACLDC), EC 4.1.1.5
   (S)-2-Acetolactate + H+ → (R)-Acetoin + CO2  (cytosol)
   Genes: U9S_RS11655
2. acetoin dehydrogenase complex (ACTNDH), EC 2.3.1.190
   (R)-Acetoin + CoA + NAD+ ⇌ Acetaldehyde + Acetyl-CoA + H+ + NADH  (cytosol)

Fatty acid oxidation
1. Acetyl Coenzyme A Acp Transacylase (ACOATA), EC 2.3.1.38
   acyl carrier protein + Acetyl-CoA ⇌ Acetyl-ACP + CoA  (cytosol)
   Genes: U9S_RS10545 and U9S_RS10525
2. Malonyl Coenzyme A-Acp Transacylase (MCOATA), EC 2.3.1.85
   acyl carrier protein + Malonyl-CoA ⇌ CoA + Malonyl-[acyl-carrier protein]  (cytosol)
   Genes: U9S_RS04680 or U9S_RS10535

Phosphonate and phosphinate metabolism
1. 2 aminoethylphosphonate pyruvate transaminase (AEPPT), EC 2.6.1.37
   (2-Aminoethyl)phosphonate + Pyruvate → L-alanine + Phosphonoacetaldehyde  (cytosol)
   Genes: U9S_RS06800

Biotin metabolism
1. biotin-carboxyl-carrier-protein:carbon-dioxide ligase (ADP-forming) (BTNCLi)
   Holocarboxylase (biotin covalent bound to Lys residue of apoC) + ATP + Bicarbonate → ADP + Carboxybiotin-carboxyl-carrier protein + H+ + phosphate  (cytosol)
   Genes: U9S_RS10520 and U9S_RS05535 and unknown gene and U9S_RS10510

Heme synthesis
1. Coproporphyrinogen Oxidase (O2 Required) (CPPPGO), EC 1.3.3.3
   Coproporphyrinogen III + 2 H+ + O2 → 2 CO2 + 2 H2O + Protoporphyrinogen IX  (cytosol)
   Genes: U9S_RS06970

Nucleotide sugar metabolism
1. Glucose-1-Phosphate Thymidylyltransferase (G1PTT), EC 2.7.7.24
   dTTP + D-Glucose 1-phosphate + H+ → dTDP-glucose(2-) + Diphosphate  (cytosol)
   Genes: U9S_RS10840
2. DTDPglucose 4, 6-Dehydratase (TDPGDH), EC 4.2.1.46
   dTDP-glucose(2-) → dTDP-4-dehydro-6-deoxy-alpha-D-glucose(2-) + H2O  (cytosol)
   Genes: U9S_RS10830

Urea cycle
1. L-Glutamate 5-Semialdehyde Dehydratase (Spontaneous) (G5SADs)
   L-Glutamate 5-semialdehyde → 1-Pyrroline-5-carboxylate + H2O + H+  (cytosol)
2. ornithine carbamoyltransferase (OCBT), EC 2.1.3.3
   Carbamoyl phosphate + Ornithine ⇌ L-citrulline + H+ + phosphate  (cytosol)
   Genes: 1158548.3.711_21.peg

Heparan sulfate degradation
1. B-galactosidase (Lactulose) (GALASE_LACTL)
   H2O + Lactulose → D-Fructose + D-Galactose  (cytosol)
   Genes: 1158548.3.802_13.peg or 1158548.3.803_14.peg

tRNA Charging
1. Glutamyl-tRNA synthetase (GLUTRS), EC 6.1.1.17
   ATP + L-glutamate + tRNA (Glu) → AMP + L-Glutamyl-tRNA(Glu) + Diphosphate  (cytosol)
   Genes: U9S_RS05840

Miscellaneous
1. Carboxylic Acid Dissociation (H2CO3D), EC 4.2.1.1
   CO2 + H2O ⇌ H+ + Bicarbonate  (cytosol)

Selenoamino acid metabolism
1. Cystathionine Gamma-Lyase (HMR_7137), EC 4.4.1.1
   H2O + selenomethionine ⇌ 2-Oxobutanoate + Methaneselenol + Ammonium  (cytosol)
   Genes: 1158548.3.2186.peg

Biosynthesis of siderophore group nonribosomal peptides
1. isochorismatase (ICHORT), EC 3.3.2.1
   H2O + Isochorismate → 2,3-Dihydro-2,3-dihydroxybenzoate + Pyruvate  (cytosol)
   Genes: U9S_RS07650 or U9S_RS13685

Others
1. Malonate decarboxylase (MALDC), EC 4.1.1.89
   Malonate + H+ → Acetate + CO2  (cytosol)
   Genes: U9S_RS04700 and unknown gene and U9S_RS04690 and unknown genes and U9S_RS04695 and U9S_RS04685
2. Peptide-methionine thioredoxin-disulfide S-oxidoreductase (TRDOXOX)
   H2O + Peptide-L-methionine + Oxidized thioredoxin ⇌ Peptide-L-methionine (R)-S-oxide + Reduced thioredoxin  (cytosol)
   Genes: U9S_RS03900

Aminophosphonate metabolism
1. phosphonoacetaldehyde hydrolase (PACTH), EC 3.11.1.1
   H2O + Phosphonoacetaldehyde → Acetaldehyde + phosphate  (cytosol)
   Genes: U9S_RS06795

Oxidative phosphorylation
1. Inorganic Diphosphatase (PPA), EC 3.6.1.1
   H2O + Diphosphate → H+ + 2 phosphate  (cytosol)
   Genes: U9S_RS09170

Lipoate metabolism
1. RE1944 (RE1944C), EC 2.3.1.65
   ATP + Lipoate ⇌ lipoyl-AMP(1-) + Diphosphate  (cytosol)
   Genes: U9S_RS11200

ROS detoxification
1. Superoxide Dismutase (SPODM), EC 1.15.1.1
   2 H+ + 2 superoxide → Hydrogen peroxide + O2  (cytosol)
   Genes: U9S_RS10670
2. hydrogen peroxide reductase (thioredoxin) (THIORDXi), EC 1.11.1.7
   Hydrogen peroxide + Reduced thioredoxin → 2 H2O + Oxidized thioredoxin  (cytosol)
   Genes: U9S_RS12700

Lipopolysaccharide biosynthesis
1. dTDP-4-dehydrorhamnose reductase, reversible (TDPDRRr), EC 1.1.1.133
   dTDP-4-dehydro-6-deoxy-L-mannose(2-) + H+ + NADPH ⇌ dTDP-L-rhamnose + NADP+  (cytosol)
   Genes: U9S_RS10825

Sulfur metabolism
1. Thioredoxin reductase (EC 1.8.1.9) (TRDRr)
   H+ + NADPH + Oxidized thioredoxin ⇌ NADP+ + Reduced thioredoxin  (cytosol)
   Genes: U9S_RS12170 or U9S_RS13930

Glyoxylate and dicarboxylate metabolism
1. tartronate semialdehyde reductase irreversible (TRSAR)
   2-Hydroxy-3-oxopropanoate + H+ + NADH → D-glycerate + NAD+  (cytosol)
   Genes: U9S_RS10565
2. tartronate semialdehyde reductase, NADP (TRSARry), EC 1.1.1.60
   2-Hydroxy-3-oxopropanoate + H+ + NADPH ⇌ D-glycerate + NADP+  (cytosol)
   Genes: U9S_RS10565

Unassigned
1. ATP:(R)-Glycerate 3-Phosphotransferase Ec:2.7.1.31 (r0339)
   ATP + D-glycerate → 3-Phospho-D-glycerate + ADP + H+  (cytosol)
   Genes: U9S_RS05610 or U9S_RS13140 or U9S_RS07305